Terpenoid backbone biosynthesis in Clostridium taeniosporum
Subsystem of 394958.0 (lanl/friendlyNets), a genome-scale metabolic model of Clostridium taeniosporum. It holds 12 reactions and 7 genes.
The model file names no subsystems; reactions are grouped by the subsystem or pathway that their identifiers have in BiGG, VMH, KEGG or MetaCyc, so a group may be only a fragment of its pathway.

1. 1-Deoxy-D-xylulose-5-phosphate isomeroreductase (rxn03958_c0), EC 1.1.1.267
   2-C-methyl-D-erythritol4-phosphate + NADP <=> 1-deoxy-D-xylulose5-phosphate + NADPH + H+  (cytosol)
   Genes: WP_069679426.1

2. CTP: 2-C-Methyl-D-erythritol 4-phosphate cytidylyltransferase (rxn03907_c0), EC 2.7.7.60
   CTP + 2-C-methyl-D-erythritol4-phosphate => PPi + 4--cytidine5-diphospho-2-C-methyl-D-erythritol  (cytosol)
   Genes: WP_069678546.1

3. ATP:4-(Cytidine 5'-diphospho)-2-C-methyl-D-erythritol 2-phosphotransferase (rxn03908_c0), EC 2.7.1.148
   4--cytidine5-diphospho-2-C-methyl-D-erythritol + ATP => ADP + H+ + 2-phospho-4--cytidine5-diphospho-2-C-methyl-D-erythritol  (cytosol)
   Genes: WP_069678741.1

4. 2-Phospho-4-(cytidine 5'-diphospho)-2-C-methyl-D-erythritol CMP-lyase (cyclizing) (rxn03910_c0), EC 4.6.1.12
   2-phospho-4--cytidine5-diphospho-2-C-methyl-D-erythritol <=> 2-C-methyl-D-erythritol2-4-cyclodiphosphate + CMP  (cytosol)
   Genes: WP_069678659.1

5. (E)-4-hydroxy-3-methylbut-2-en-1-yl-diphosphate:oxidized ferredoxinoxidoreductase (hydrating) (rxn14070_c0), EC 1.17.7.1
   2 H+ + 2-C-methyl-D-erythritol2-4-cyclodiphosphate + 2 Reducedferredoxin => H2O + 1-Hydroxy-2-methyl-2-butenyl 4-diphosphate + 2 Oxidizedferredoxin  (cytosol)

6. 1-hydroxy-2-methyl-2-(E)-butenyl 4-diphosphate reductase (dmpp) (rxn08352_c0), EC 1.17.1.2
   1-Hydroxy-2-methyl-2-butenyl 4-diphosphate + NADH + H+ => H2O + NAD + DMAPP  (cytosol)
   Genes: WP_069679762.1

7. Isopentenyl-diphosphate delta3-delta2-isomerase (rxn00830_c0), EC 5.3.3.2
   Isopentenyldiphosphate <=> DMAPP  (cytosol)
   Genes: WP_069678418.1

8. Dimethylallyl-diphosphate:isopentenyl-diphosphate (rxn01213_c0), EC 2.5.1.1
   Isopentenyldiphosphate + DMAPP => PPi + H+ + Geranyldiphosphate  (cytosol)

9. Geranyl-diphosphate:isopentenyl-diphosphate geranyltrans-transferase (rxn01466_c0), EC 2.5.1.10
   Geranyldiphosphate + Isopentenyldiphosphate => PPi + H+ + Farnesyldiphosphate  (cytosol)
   Genes: WP_069680046.1

10. (2E,6E)-farnesyl-diphosphate:isopentenyl-diphosphate farnesyltranstransferase (adding 4 isopentenyl units) (rxn16108_c0), EC 2.5.1.30
   4 Isopentenyldiphosphate + Farnesyldiphosphate => 4 PPi + 4 H+ + all-trans-Heptaprenyl diphosphate  (cytosol)

11. isopentenyl-diphosphate:NAD(P)+ oxidoreductase (rxn04113_c0), EC 1.17.1.2
   NADPH + H+ + 1-Hydroxy-2-methyl-2-butenyl 4-diphosphate => H2O + NADP + Isopentenyldiphosphate  (cytosol)
   Genes: WP_069679762.1

12. (2E,6E)-farnesyl-diphosphate:isopentenyl-diphosphate cistransferase (adding 8 isopentenyl units) (rxn04308_c0), EC 2.5.1.31
   7 Isopentenyldiphosphate + trans,trans,cis-Geranylgeranyl diphosphate => 7 PPi + 7 H+ + Bactoprenyl diphosphate  (cytosol)

Genes: WP_069679426.1, WP_069678418.1, WP_069678659.1, WP_069678741.1, WP_069679762.1, WP_069678546.1, WP_069680046.1